AGORA2 Bacteroides sp D20: Phenylalanine metabolism
Organism: Bacteroides sp D20
11 reactions and 14 genes.

- D-Erythrose 4-phosphate + Water + Phosphoenolpyruvate => 2-Dehydro-3-deoxy-D-arabino-heptonate 7-phosphate + hydrogenphosphate in the cytosol. 3-deoxy-D-arabino-heptulosonate 7-phosphate synthetase (EC 4.1.2.15), encoded by 585543.3.peg.2317.
- 2-Dehydro-3-deoxy-D-arabino-heptonate 7-phosphate => 3-Dehydroquinate + hydrogenphosphate in the cytosol. 3-dehydroquinate synthase (EC 4.2.3.4), encoded by 585543.3.peg.500.
- 3-Dehydroquinate => 3-Dehydroshikimate + Water in the cytosol. 3-dehydroquinate dehydratase, irreversible (EC 4.2.1.10), encoded by 585543.3.peg.1337.
- 3-Dehydroshikimate + proton + Nicotinamide adenine dinucleotide phosphate - reduced <=> Nicotinamide adenine dinucleotide phosphate + Shikimate in the cytosol. shikimate dehydrogenase (EC 1.1.1.25), encoded by 585543.3.peg.344.
- ATP + Shikimate => ADP + proton + Shikimate 5-phosphate in the cytosol. shikimate kinase (EC 2.7.1.71), encoded by 585543.3.1822_1.peg.
- Phosphoenolpyruvate + Shikimate 5-phosphate <=> 5-O-(1-Carboxyvinyl)-3-phosphoshikimate + hydrogenphosphate in the cytosol. 3-phosphoshikimate 1-carboxyvinyltransferase (EC 2.5.1.19), encoded by 585543.3.511_6.peg.
- 5-O-(1-Carboxyvinyl)-3-phosphoshikimate => chorismate + hydrogenphosphate in the cytosol. chorismate synthase (EC 4.2.3.5), encoded by 585543.3.2435_9.peg.
- chorismate => Prephenate in the cytosol. chorismate mutase (EC 5.4.99.5), encoded by 585543.3.2317.peg.
- L-Arogenate + Oxaloacetate <=> L-aspartate + Prephenate in the cytosol. L-arogenate:2-oxoglutarate aminotransferase (EC 2.6.1.57), encoded by 585543.3.150_21.peg or 585543.3.1702_21.peg or 585543.3.1853_20.peg or 585543.3.2318_16_21.peg or 585543.3.2318_16_21.peg or 585543.3.2713_20.peg.
- proton + Prephenate => Carbon dioxide + Water + keto-phenylpyruvate in the cytosol. prephenate dehydratase (EC 4.2.1.51), encoded by 585543.3.2319_13.peg.
- 2-Oxoglutarate + L-phenylalanine <=> L-glutamate + keto-phenylpyruvate in the cytosol. Phenylalanine Transaminase (EC 2.6.1.1, 2.6.1.42, 2.6.1.5, 2.6.1.57, 2.6.1.58, 2.6.1.9), encoded by 585543.3.150_21.peg or 585543.3.1702_21.peg or 585543.3.1853_20.peg or 585543.3.2318_16_21.peg or 585543.3.2318_16_21.peg or 585543.3.2713_20.peg.